Exchange and demand reactions in an organism or community that the file does not name
Subsystem of filtered-Reactions.tbl (DriesClose/Validation-PaRMMoSaHN), a genome-scale metabolic model of an organism or community that the file does not name. It holds 141 reactions.

Boundary reactions, extracellular space, leaves the system: TRHL; Phosphate; L-Glutamate; D-Glucose; Heme; Mn2+; Zn2+; L-Lysine; L-Aspartate; Sulfate; L-Arginine; L-Glutamine; Ornithine; Urea; Choline; D-Ribose; L-Leucine; Galactose; Putrescine; L-Histidine; L-Proline; Co2+; Xylose; L-Valine; L-Threonine; Maltose; Nitrate; Taurine; L-Arabinose; Ni2+; Spermidine; H2S2O3; Thiamin; L-Isoleucine; BET; Vitamin B12; fe3; H+; Uracil; Cytidine; XAN; Guanosine; L-Malate; Na+; Citrate; L-Alanine; L-Methionine; BIOT; Riboflavin; L-Cysteine; L-Tyrosine; L-Serine; Pyruvate; Acetate; L-Asparagine; Ca2+; Cd2+; Cu2+; Fe2+; D-Fructose; Fumarate; GABA; GLUM; gamma-butyrobetaine; GLCN; Glycine; K+; LACT; L-Lactate; D-Mannitol; Molybdate; Nitrite; Propionate; PPi; Puromycin; L-Rhamnose; Succinate; L-Tryptophan; Xanthosine; Allantoin; Butyrate; L-Fucose; Cl-; Carnitine; Deoxyguanosine; D-Lactate; D-Galactonate; Hg2+; Maltotetraose; Mg; S-Adenosyl-L-methionine; Pb; 4-Hydroxyphenylacetate; D-Arabinose; Maltoheptaose; Maltodextrin; Benzoate; 4-Hydroxybenzoate; Itaconate; mql7; Menaquinone 7; methymenaquinol 7; methylmenaquinone 7; D-Mannose; Stachyose; Deoxycholate; Folate; Glycogen; H2O; Amylotriose; NH3; CO2; O2; 5-Methylthio-D-ribose; (R)-1,2-Propanediol; 1,2-Propanediol; Acetaldehyde; HCN; DMSO; Methyl sulfide; Ethanol; Formaldehyde; D-Glyceraldehyde; H2O2; H2S; H2; indol; Nitrous oxide; NO; Propanal; (CH3)3NO; MTTL; Methane; CO; Methanol; N2; hn; n-Butanol; Acetone; 1,3-Propanediol.
Boundary reactions, cytosol, leaves the system: p-Cresol.